Pathway: Cationic antimicrobial peptide (CAMP) resistance - Alteromonas sp. D210916BOD_24
KEGG pathway altd01503
Organism: Alteromonas sp. D210916BOD_24 (Prokaryotes > Bacteria > other Gammaproteobacteria > Alteromonas)
Genes are placed on KEGG's reference pathway by orthology. The organism may not use every step.
Only part of this genome's gene assignments is listed here.
Class: Human Diseases > Drug resistance: antimicrobial

Interactions and regulation (reference wiring, genes placed by orthology)
  Key: -> activation, -| inhibition, => induced expression, =| repressed expression, --- binding, -+- dissociation, ..> indirect effect, -/- lost interaction, ... state change.
  lpxA -> KDO2-lipid A

Genes
  lpxA (D210916_23630): UDP-N-acetylglucosamine acyltransferase [K00677; EC 2.3.1.129]
  tolC (D210916_02920): outer membrane protein [K12340]
  sapA (D210916_22230): cationic peptide transport system substrate-binding protein [K19226]
  D210916_22260: ATP-binding cassette domain-containing protein [K19229]
